Gluconeogenesis from L-Malic Acid (SMP0399480)

Organism: Escherichia sp. 1_1_43
Category: Metabolite Pathway / Metabolic
Propagated by homology from SMP0000839

Description
Gluconeogenesis from L-malic acid starts from the introduction of L-malic acid into cytoplasm either through a C4 dicarboxylate / orotate:H+ symporter or a dicarboxylate transporter (succinic acid antiporter). L-malic acid is then metabolized through 3 possible ways: NAD driven malate dehydrogenase resulting in oxalacetic acid, NADP driven malate dehydrogenase B resulting pyruvic acid or malate dehydrogenase, NAD-requiring resulting in pyruvic acid. Oxalacetic acid is processed by phosphoenolpyruvate carboxykinase (ATP driven) while pyruvic acid is processed by phosphoenolpyruvate synthetase resulting in phosphoenolpyruvic acid. This compound is dehydrated by enolase resulting in an 2-phosphoglyceric acid which is then isomerized by 2,3-bisphosphoglycerate-independent phosphoglycerate mutase resulting in a 3-phosphoglyceric acid which is phosphorylated by an ATP driven phosphoglycerate kinase resulting in a glyceric acid 1,3-biphosphate. This compound undergoes an NADH driven glyceraldehyde 3-phosphate dehydrogenase reaction resulting in a D-Glyceraldehyde 3-phosphate which is first isomerized into dihydroxyacetone phosphate through an triosephosphate isomerase. D-glyceraldehyde 3-phosphate and Dihydroxyacetone phosphate react through a fructose biphosphate aldolase protein complex resulting in a fructose 1,6-biphosphate. Fructose 1,6-biphosphateis is metabolized by a fructose-1,6-bisphosphatase resulting in a Beta-D-fructofuranose 6-phosphate which is then isomerized into a Beta-D-glucose 6-phosphate through a glucose-6-phosphate isomerase.